# Ascorbate and aldarate metabolism - Stenotrophomonas sp. Pemsol
KEGG pathway steo00053
Organism: Stenotrophomonas sp. Pemsol (Prokaryotes > Bacteria > other Gammaproteobacteria > Stenotrophomonas)
Derived from the reference map by orthology, which does not show that the pathway is active here.
Only part of this genome's gene assignments is listed here.
Class: Metabolism > Carbohydrate metabolism

[UDP-GlcA/GalA biosynthesis, UDP-Glc => UDP-GlcA => UDP-GalA (module M00999, complete in this genome)]
1) UDP-glucose => UDP-glucuronate. UDP-glucose + H2O + 2 NAD+ <=> UDP-glucuronate + 2 NADH + 2 H+ (R00286, EC 1.1.1.22). Catalysed by UDPglucose 6-dehydrogenase: PEM_11105.
2) UDP-glucuronate <=> UDP-D-galacturonate (R01385, EC 5.1.3.6). Catalysed by UDP-glucuronate 4-epimerase: PEM_17965.

[Modules complete in this genome]
  UDP-GlcA/GalA biosynthesis, UDP-Glc => UDP-GlcA => UDP-GalA (M00999)
